Cardiolipin Biosynthesis CL(12:0/17:0/18:0/25:0) (SMP0265293, PW267087)

Organism: Mus musculus
Category: Metabolite Pathway / Metabolic
Propagated by homology from PW192597

Reactions among these elements
1. Dihydroxyacetone phosphate + NADH => Glycerol 3-phosphate + NAD; catalysed by Glycerol-3-phosphate dehydrogenase [NAD(+)], cytoplasmic (Gpd1)
2. Lauroyl-CoA + Glycerol 3-phosphate => Coenzyme A + LysoPA(12:0/0:0); catalysed by Glycerol-3-phosphate acyltransferase (Gpam), glycerol-3-phosphate acyltransferase

Proteins
Glycerol-3-phosphate dehydrogenase [NAD(+)], cytoplasmic (Gpd1, P13707); Glycerol-3-phosphate dehydrogenase [NAD(+)], cytoplasmic (Gpd1, Q5DTS5); 1-Acyl-sn-glycerol-3-phosphate acyltransferase epsilon (Agpat5, Q9D1E8); 1-acyl-sn-glycerol-3-phosphate acyltransferase epsilon (Agpat5, Q8CGN6); Phosphatidate cytidylyltransferase 2 (Cds2, Q99L43); Phosphatidate cytidylyltransferase 2 (Cds2, Q6NSU1); CDP-diacylglycerol--glycerol-3-phosphate 3-phosphatidyltransferase, mitochondrial (Pgs1, Q8BHF7); CDP-diacylglycerol--glycerol-3-phosphate 3-phosphatidyltransferase, mitochondrial (Pgs1, Q8R4R7); Phosphatidylglycerophosphatase and protein-tyrosine phosphatase 1 (Ptpmt1, Q66GT5); Phosphatidylglycerophosphatase and protein-tyrosine phosphatase 1 (Ptpmt1, Q9D622); Glycerol-3-phosphate acyltransferase; Cardiolipin synthase

Genes in the diagram
Gpam, Crls1

Metabolites
CDP-DG(18:0/25:0); Coenzyme A; Cytidine monophosphate; Cytidine triphosphate; Dihydroxyacetone phosphate; Glycerol 3-phosphate; Heptadecanoyl-CoA; Hydrogen Ion; Lauroyl-CoA; LysoPA(12:0/0:0); NAD; NADH; PG(16:0/16:0); Phosphate; Pyrophosphate; Water

Summary
Cardiolipin (CL) is an important component of the inner mitochondrial membrane where it constitutes about 20% of the total lipid composition. It is essential for the optimal function of numerous enzymes that are involved in mitochondrial energy metabolism (Wikipedia). Cardiolipin biosynthesis occurs mainly in the mitochondria, but there also exists an alternative synthesis route for CDP-diacylglycerol that takes place in the endoplasmic reticulum. This second route may supplement this pathway. All membrane-localized enzymes are coloured dark green in the image. First, dihydroxyacetone phosphate (or glycerone phosphate) from glycolysis is used by the cytosolic enzyme glycerol-3-phosphate dehydrogenase [NAD(+)] to synthesize sn-glycerol 3-phosphate. Second, the mitochondrial outer membrane enzyme glycerol-3-phosphate acyltransferase esterifies an acyl-group to the sn-1 position of sn-glycerol 3-phosphate to form 1-acyl-sn-glycerol 3-phosphate (lysophosphatidic acid or LPA). Third, the enzyme 1-acyl-sn-glycerol-3-phosphate acyltransferase converts LPA into phosphatidic acid (PA or 1,2-diacyl-sn-glycerol 3-phosphate) by esterifying an acyl-group to the sn-2 position of the glycerol backbone. PA is then transferred to the inner mitochondrial membrane to continue cardiolipin synthesis. Fourth, magnesium-dependent phosphatidate cytidylyltransferase catalyzes the conversion of PA into CDP-diacylglycerol. Fifth, CDP-diacylglycerol--glycerol-3-phosphate 3-phosphatidyltransferase synthesizes phosphatidylglycerophosphate (PGP). Sixth, phosphatidylglycerophosphatase and protein-tyrosine phosphatase dephosphorylates PGP to form phosphatidylglycerol (PG). Last, cardiolipin synthase catalyzes the synthesis of cardiolipin by transferring a phosphatidyl group from a second CDP-diacylglycerol to PG. It requires a divalent metal cation cofactor.

References
PMID 3027100, PMID 3755721, PMID 3015943, PMID 1721057, PMID 16682971, PMID 16141072